AGORA2 Salmonella enterica subsp enterica serovar Agona str SH08SF124: Selenoamino acid metabolism
Organism: Salmonella enterica subsp enterica serovar Agona str SH08SF124
3 reactions and 4 genes.

1. Se-Adenosylselenohomocysteine Hydrolase (SEAHCYSHYD), EC 3.3.1.1
   H2O + Se-Adenosylselenohomocysteine → Adenosine + Selenohomocysteine  (cytosol)
   Genes: WP_001007164.1

2. Selenophosphate Synthase (SELNPS), EC 2.7.9.3
   ATP + H2O + Selenide → AMP + phosphate + Selenophosphate  (cytosol)
   Genes: F514_RS33135 or WP_000434528.1

3. selenocysteine synthase (SELCYSS), EC 2.9.1.1
   Selenophosphate + L-Seryl-tRNA(Sec) → H+ + phosphate + L-Selenocysteinyl-tRNA(Sec)  (cytosol)
   Genes: WP_000933973.1

Genes: WP_001007164.1, WP_000933973.1, F514_RS33135, WP_000434528.1